One subsystem of EMBL GEMs Oligella urethralis DSM 7531, a genome-scale metabolic model of Oligella urethralis DSM 7531: 6 reactions and 5 genes.
The model file names no subsystems; reactions are grouped by the subsystem or pathway that their identifiers have in BiGG, VMH, KEGG or MetaCyc, so a group may be only a fragment of its pathway.

1. Lysine oxygenase, EC 1.13.12.2
   L-Lysine + O2 -> CO2 + H+ + H2O + 5-Aminopentanamide  (cytosol)

2. APENTAMAH, EC 3.5.1.30
   H2O + 5-Aminopentanamide -> 5-Aminopentanoate + Ammonia  (cytosol)

3. 5-aminopentanoate:2-oxoglutarate aminotransferase, EC 2.6.1.48
   2-Oxoglutarate + 5-Aminopentanoate <-> L-Glutamate + 5-Oxopentanoate  (cytosol)
   Genes: DYH35_RS00690

4. Glutarate-semialdehyde:NAD+ oxidoreductase, EC 1.2.1.20
   H2O + NAD+ + 5-Oxopentanoate -> 2 H+ + NADH + Glutarate  (cytosol)
   Genes: DYH35_RS06000 or gabD

5. Glutaryl-CoA synthetase, EC 6.2.1.6
   ATP + CoA + Glutarate -> ADP + Phosphate + Glutaryl-CoA  (cytosol)
   Genes: sucD

6. Glutaryl-CoA dehydrogenase (citosol), EC 1.3.99.7
   FAD + H+ + Glutaryl-CoA -> Crotonoyl-CoA + CO2 + FADH2  (cytosol)
   Genes: DYH35_RS10145

Subsystem: Lysine metabolism